AGORA2 Pantoea agglomerans 299R: Pentose and glucuronate interconversions
Organism: Pantoea agglomerans 299R
12 reactions and 10 genes.
Reactions are grouped by the subsystem they have in other AGORA2 strains.

- D-ribulose 5-phosphate(2-) ⇌ D-Arabinose 5-phosphate in the cytoplasm. arabinose-5-phosphate isomerase (EC 5.3.1.13), encoded by F385_RS08845.
- D-Altronate → 2-Dehydro-3-deoxy-D-gluconate + H2O in the cytoplasm. altronate hydrolase (EC 4.2.1.7), no gene assigned.
- 2-Dehydro-3-deoxy-D-gluconate + ATP → 2-Dehydro-3-deoxy-D-gluconate 6-phosphate + ADP + H+ in the cytoplasm. 2-dehydro-3-deoxygluconokinase (EC 2.7.1.178, 2.7.1.45), encoded by F385_RS11275.
- L-arabinose ⇌ L-Ribulose in the cytoplasm. L-arabinose isomerase (EC 5.3.1.4), encoded by F385_RS15300.
- D-glucuronate ⇌ D-Fructuronate in the cytoplasm. glucuronate isomerase (D-glucuronate) (EC 5.3.1.12), encoded by F385_RS05730.
- D-Mannonate + NAD+ ⇌ D-Fructuronate + H+ + NADH in the cytoplasm. Mannonate oxidoreductase (EC 1.1.1.57), encoded by F385_RS06540.
- D-Galacturonate ⇌ D-Tagaturonate in the cytoplasm. glucuronate isomerase (D-galacturonate) (EC 5.3.1.12), encoded by F385_RS05730.
- D-Altronate + NAD+ ⇌ H+ + NADH + D-Tagaturonate in the cytoplasm. tagaturonate reductase (EC 1.1.1.58), encoded by F385_RS05725.
- D-Mannonate → 2-Dehydro-3-deoxy-D-gluconate + H2O in the cytoplasm. D-mannonate hydrolyase (EC 4.2.1.8), encoded by F385_RS11775.
- L-Ribulose 5-phosphate ⇌ D-xylulose 5-phosphate(2-) in the cytoplasm. L-ribulose-phosphate 4-epimerase (EC 5.1.3.4), encoded by F385_RS16410.
- ATP + L-xylulose ⇌ ADP + H+ + L-Xylulose 1-phosphate in the cytoplasm. Rhamnulokinase (EC 2.7.1.5), encoded by F385_RS16005.
- aldehydo-D-xylose ⇌ D-xylulose in the cytoplasm. xylose isomerase (EC 5.3.1.5), encoded by F385_RS03810.